Terpenoid backbone biosynthesis in Bacteroides ihuae
Subsystem of 1852362.3 (emmamglass/ProbioticsAndWomensHealth), a genome-scale metabolic model of Bacteroides ihuae. It holds 14 reactions and 12 genes.
The model file names no subsystems; reactions are grouped by the subsystem or pathway that their identifiers have in BiGG, VMH, KEGG or MetaCyc, so a group may be only a fragment of its pathway.
The model names genes by KEGG entries, such as psim:KR76_10670. These are probably homologs, not this organism's own genes.

1. 1-Deoxy-D-xylulose-5-phosphate isomeroreductase (rxn19646_c), EC 1.1.1.267
   2-C-methyl-D-erythritol4-phosphate + NADP <-> 1-deoxy-D-xylulose5-phosphate + NADPH + H+  (cytosol)
   Genes: psim:KR76_10670 or bfs:BF9343_3400

2. (E)-4-hydroxy-3-methylbut-2-en-1-yl-diphosphate:oxidized ferredoxin (rxn32619_c), EC 1.17.7.1
   2-C-methyl-D-erythritol2-4-cyclodiphosphate + 2 H+ + 2 Reducedferredoxin <-> H2O + 1-Hydroxy-2-methyl-2-butenyl 4-diphosphate + 2 Oxidizedferredoxin  (cytosol)
   Genes: bis:DXK01_007110

3. (E)-4-hydroxy-3-methylbut-2-en-1-yl diphosphate reductase (rxn26481_c), EC 1.17.1.2
   NADH + 1-Hydroxy-2-methyl-2-butenyl 4-diphosphate + H+ -> NAD + DMAPP + H2O  (cytosol)
   Genes: sth:STH1670 or piv:NCTC13079_00754 or bis:DXK01_022165

4. Isopentenylpyrophosphate Isomerase (rxn19936_c), EC 5.3.3.2
   Isopentenyldiphosphate <-> DMAPP  (cytosol)
   Genes: dbr:Deba_2887

5. (2E,6E)-farnesyl diphosphate synthetase (rxn38135_c), EC 2.5.1.1
   Isopentenyldiphosphate + DMAPP -> PPi + H+ + Geranyldiphosphate  (cytosol)
   Genes: bfs:BF9343_3440

6. (2E,6E)-farnesyl diphosphate synthase (rxn38104_c), EC 2.5.1.10
   Geranyldiphosphate + Isopentenyldiphosphate -> PPi + H+ + Farnesyldiphosphate  (cytosol)
   Genes: bfs:BF9343_3440

7. (2E,6E)-Farnesyl-Diphosphate:Isopentenyl-Diphosphate Farnesyltranstransferase (Adding 5 Isopentenyl Units) (rxn09037_c), EC 2.5.1.90
   5 Isopentenyldiphosphate + Farnesyldiphosphate -> Farnesylfarnesylgeraniol + 5 PPi + 5 H+  (cytosol)
   Genes: bun:Bun01g_08740

8. Trans,Trans-Farnesyl-Diphosphate:Isopentenyl-Diphosphate Farnesyltranstransferase (rxn38099_c), EC 2.5.1.29
   Isopentenyldiphosphate + Farnesyldiphosphate -> Geranylgeranyl diphosphate + PPi + H+  (cytosol)
   Genes: bfs:BF9343_3440

9. (E)-4-hydroxy-3-methylbut-2-en-1-yl diphosphate reductase (rxn19956_c), EC 1.17.1.2
   NADPH + H+ + 1-Hydroxy-2-methyl-2-butenyl 4-diphosphate -> NADP + H2O + Isopentenyldiphosphate  (cytosol)
   Genes: sth:STH1670 or piv:NCTC13079_00754 or bis:DXK01_022165

10. Di-Trans,Poly-Cis-Decaprenyl-Diphosphate:Isopentenyl-Diphosphate (rxn32376_c), EC 2.5.1.31
   trans,trans,cis-Geranylgeranyl diphosphate + 7 Isopentenyldiphosphate -> 7 PPi + 7 H+ + Bactoprenyl diphosphate  (cytosol)
   Genes: bis:DXK01_002350

11. Isopentenyl Phosphate Kinase (rxn20839_c), EC 2.7.4.-, 2.7.4.26
   ATP + H+ + Isopentenyl phosphate <-> ADP + Isopentenyldiphosphate  (cytosol)

12. 2-C-methyl-D-erythritol 2,4-cyclodiphosphate synthase (rxn28646_c), EC 4.6.1.12
   CMP + 2-C-methyl-D-erythritol2-4-cyclodiphosphate -> 2-phospho-4--cytidine5-diphospho-2-C-methyl-D-erythritol  (cytosol)
   Genes: bcac:CGC64_06160

13. Cdp-Me Kinase (rxn27525_c), EC 2.7.1.148
   4--cytidine5-diphospho-2-C-methyl-D-erythritol + ATP <-> ADP + H+ + 2-phospho-4--cytidine5-diphospho-2-C-methyl-D-erythritol  (cytosol)
   Genes: bfr:BF2589

14. (R)-Mevalonate:NADP+ oxidoreductase (CoA acylating) (rxn01501_c), EC 1.1.1.34
   Mevalonic acid + 2 NADP + CoA <-> 2 NADPH + 2 H+ + HMG-CoA  (cytosol)

Genes: bun:Bun01g_08740, sth:STH1670, piv:NCTC13079_00754, bis:DXK01_022165, dbr:Deba_2887, bfs:BF9343_3440, psim:KR76_10670, bfs:BF9343_3400, bis:DXK01_007110, bcac:CGC64_06160, bis:DXK01_002350, bfr:BF2589